Transport, Outer Membrane in an organism or community that the file does not name
Subsystem of SRR9205746.asm1 (Gibbons-Lab/2021_microbiome_course_data), a genome-scale metabolic model of an organism or community that the file does not name. It holds 23 reactions and 10 genes.
The model file names no subsystems; reactions are grouped by the subsystem or pathway that their identifiers have in BiGG, VMH, KEGG or MetaCyc, so a group may be only a fragment of its pathway.

reaction | equation | compartment | EC | gene rule | PMID
14GLUCANtexi: 1,4-alpha-D-glucan transport via diffusion (extracellular to periplasm) irreversible | 1,4-alpha-D-glucan [extracellular space] -> 1,4-alpha-D-glucan [periplasm] | several | 2.4.1.161 | - | -
25DKGLCNtex: 2 5 diketo D gluconate transport via diffusion  extracellular to periplasm | 2,5-diketo-D-gluconate [extracellular space] <-> 2,5-diketo-D-gluconate [periplasm] | several | - | - | -
APCtex: Ampicilin transport  extracellular | Ampicillin [extracellular space] <-> Ampicillin [periplasm] | several | - | - | -
CARNtex: L Carnosine transport via diffusion  extracellular to periplasm | L-Carnosine [extracellular space] <-> L-Carnosine [periplasm] | several | - | - | -
CMtpp: Chloramphenicol transport via TolC system | Chloramphenicol [periplasm] + H+ [periplasm] -> Chloramphenicol [extracellular space] + H+ [cytosol] | several | - | k141_308_49 or (k141_198_116 and k141_60_30) or (k141_165_220 and k141_198_115 and k141_198_116) | -
COt_1: Co transport via diffusion (extracellular to periplasm) | Carbon monoxide [extracellular space] <-> Carbon monoxide [periplasm] | several | - | none (spontaneous) | -
DOXRBCNtpp: Doxorubicin transport via TolC system | Doxorubicin [periplasm] + H+ [periplasm] -> Doxorubicin [extracellular space] + H+ [cytosol] | several | - | k141_198_116 and k141_60_30 | -
FE3DCITtonex: Ferric-dicitrate transport via ton system (extracellular) | Fe(III)dicitrate [extracellular space] + H+ [periplasm] -> Fe(III)dicitrate [periplasm] + H+ [cytosol] | several | - | k141_251_46 | -
FEENTERtonex: Fe-enterobactin transport via ton system (extracellular) | Fe-enterobactin [extracellular space] + H+ [periplasm] -> Fe-enterobactin [periplasm] + H+ [cytosol] | several | - | k141_114_8 or k141_173_63 | -
FUSAtpp: Fusidic acid transport via TolC system | Fusidic acid [periplasm] + H+ [periplasm] -> Fusidic acid [extracellular space] + H+ [cytosol] | several | - | k141_198_116 and k141_60_30 | -
METGLCURtex: 1-O-methyl-Beta-D-glucuronate via diffusion (extracellular) | 1-O-methyl-Beta-D-glucuronate [extracellular space] <-> 1-O-methyl-Beta-D-glucuronate [periplasm] | several | - | - | -
M_Xylt1: M xylene  outer membrane porin transport | M-Xylene [extracellular space] <-> M-Xylene [periplasm] | several | - | - | -
PTAtex: Pentanoate transport via diffusion (extracellular to periplasm) | Pentanoate [extracellular space] <-> Pentanoate [periplasm] | several | - | - | -
P_Xylt1: P xylene  outer membrane porin transport | P-methyltoluene [extracellular space] <-> P-methyltoluene [periplasm] | several | - | - | -
SALCHS4FEtonex: Salmochelin S4 Fe III transport via ton system extracellular | H+ [periplasm] + Salmochelin-S4-Fe-III [extracellular space] -> H+ [cytosol] + Salmochelin-S4-Fe-III [periplasm] | several | - | k141_114_8 or k141_173_63 or k141_195_42 | -
SHEMEtonex: Siroheme ton dependend transport system  extracellular to periplasm | H+ [periplasm] + Siroheme [extracellular space] -> H+ [cytosol] + Siroheme [periplasm] | several | - | k141_63_38 | -
TNTtex: Trinitrotoluene transport via diffusion  extracellular to periplasm  irreversible | 2 4 6 Trinitrotoluene [extracellular space] -> 2 4 6 Trinitrotoluene [periplasm] | several | - | - | -
TOLtex: Toluene  outer membrane porin transport | Toluene [extracellular space] <-> Toluene [periplasm] | several | - | - | -
TTRCYCtpp: Tetracycline transport via TolC system | H+ [periplasm] + Tetracycline [periplasm] -> H+ [cytosol] + Tetracycline [extracellular space] | several | - | k141_308_49 or (k141_198_116 and k141_60_30) or (k141_165_220 and k141_198_115 and k141_198_116) | -
NOVBCNtex: Novobiocin transport via diffusion (extracellular to periplasm) | Novobiocin [extracellular space] <-> Novobiocin [periplasm] | several | - | none (spontaneous) | -
NOVBCNtpp: Novobiocin transport via TolC system | H+ [periplasm] + Novobiocin [periplasm] -> H+ [cytosol] + Novobiocin [extracellular space] | several | - | k141_198_116 and k141_60_30 | -
PHEMEtiex: Protoheme transport irreversible out via diffusion (periplasm to extracellular) | Protoheme [periplasm] -> Protoheme [extracellular space] | several | - | - | -
PHEMEtonex: Heme ton dependend transport system  extracellular to periplasm | H+ [periplasm] + Protoheme [extracellular space] -> H+ [cytosol] + Protoheme [periplasm] | several | - | k141_63_38 | -

Genes: k141_308_49, k141_198_116, k141_60_30, k141_165_220, k141_198_115, k141_251_46, k141_114_8, k141_173_63, k141_63_38, k141_195_42